1965570.0 (lanl/friendlyNets): Vitamin B6 metabolism
Organism: Anaeromassilibacillus sp. An172
6 reactions and 4 genes.
The model file names no subsystems; reactions are grouped by the subsystem or pathway that their identifiers have in BiGG, VMH, KEGG or MetaCyc, so a group may be only a fragment of its pathway.

reaction | equation | compartment | EC | gene rule | PMID
O-Phospho-4-hydroxy-L-threonine phospho-lyase (adding water) | 4-(Phosphonooxy)-threonine + H2O -> 4-Hydroxy-L-threonine + Phosphate | cytosol | 4.2.3.1 | WP_087376523.1 | -
ATP:pyridoxine 5'-phosphotransferase | Pyridoxol + ATP -> Pyridoxine phosphate + ADP + H+ | cytosol | 2.7.1.-, 2.7.1.35 | WP_087376202.1 | -
ATP:pyridoxal 5'-phosphotransferase | PM + ATP -> Pyridoxamine phosphate + ADP + H+ | cytosol | 2.7.1.35 | WP_087376202.1 | -
O-Phospho-4-hydroxy-L-threonine:2-oxoglutarate aminotransferase | 2-Oxoglutarate + 4-(Phosphonooxy)-threonine <-> 2-Oxo-3-hydroxy-4-phosphobutanoate + L-Glutamate | cytosol | 2.6.1.52 | WP_087377450.1 | -
pyridoxal-5'-phosphate phosphohydrolase | Pyridoxal phosphate + H2O -> Pyridoxal + Phosphate | cytosol | 3.1.3.74 | WP_087378468.1 | -
ATP:pyridoxal 5'-phosphotransferase | ATP + Pyridoxal -> ADP + Pyridoxal phosphate + H+ | cytosol | 2.7.1.35 | WP_087376202.1 | -